One subsystem of Lactobacillus delbrueckii subsp. bulgaricus strain Lb1-GS-1 (Tjmoutinho/Lactobacillus), a genome-scale metabolic model of Lactobacillus delbrueckii subsp. bulgaricus: 6 reactions and 7 genes.
The model file names no subsystems; reactions are grouped by the subsystem or pathway that their identifiers have in BiGG, VMH, KEGG or MetaCyc, so a group may be only a fragment of its pathway.

- Pyruvate + D-methylmalonyl-CoA <=> Oxaloacetate + Propionyl-CoA in the cytosol. (S)-2-Methyl-3-oxopropanoyl-CoA:pyruvate carboxyltransferase (EC 2.1.3.1), encoded by 1585_._18_._peg_._1216 or 1585_._18_._peg_._43.
- Pyruvate + Malonyl-CoA <=> Acetyl-CoA + Oxaloacetate in the cytosol. Malonyl-CoA:pyruvate carboxytransferase (EC 2.1.3.1), encoded by 1585_._18_._peg_._1216 or 1585_._18_._peg_._43.
- Phosphate + Propionyl-CoA <=> CoA + Propionyl phosphate in the cytosol. propanoyl-CoA:phosphate propanoyltransferase (EC 2.3.1.-, 2.3.1.222, 2.3.1.8), encoded by 1585_._18_._peg_._1558.
- ATP + Propionate <=> ADP + Propionyl phosphate in the cytosol. ATP:propanoate phosphotransferase (EC 2.7.2.1, 2.7.2.15), encoded by 1585_._18_._peg_._1603.
- NADP + CoA + 3-Oxopropanoate <=> NADPH + H+ + Malonyl-CoA in the cytosol. 3-oxopropanoate:NADP+ oxidoreductase (CoA-malonylating) (EC 1.2.1.-, 1.2.1.18, 1.2.1.75), encoded by 1585_._18_._peg_._1075.
- NAD + 2-Hydroxybutyrate <=> NADH + H+ + 2-Oxobutyrate in the cytosol. 2-Hydroxybutyrate:NAD+ oxidoreductase (EC 1.1.1.27), encoded by 1585_._18_._peg_._1256 or 1585_._18_._peg_._884.

Subsystem: Propanoate metabolism